Starch and sucrose metabolism - Bacillus velezensis SQR9
KEGG pathway bamy00500
Organism: Bacillus velezensis SQR9 (Prokaryotes > Bacteria > Bacilli > Bacillus)
Derived from the reference map by orthology, which does not show that the pathway is active here.
Class: Metabolism > Carbohydrate metabolism

Reactions:
* D-Glucose 1-phosphate => UDP-glucose. UTP + D-Glucose 1-phosphate <=> Diphosphate + UDP-glucose (R00289, EC 2.7.7.9). Catalysed by UTP--glucose-1-phosphate uridylyltransferase: yngB (V529_18010), gtaB (V529_35500).
* D-Glucose 1-phosphate <=> D-Glucose 6-phosphate (R08639, EC 5.4.2.2). Catalysed by phosphoglucomutase: yhxB (V529_08920).
* D-Glucose 1-phosphate => CDP-glucose. CTP + D-Glucose 1-phosphate <=> Diphosphate + CDP-glucose (R00956, EC 2.7.7.33). Catalysed by glucose-1-phosphate cytidylyltransferase: yfnH (V529_06880).
* D-Glucose => D-Glucose 6-phosphate. ATP + D-Glucose <=> ADP + D-Glucose 6-phosphate (R00299, EC 2.7.1.2). Catalysed by glucokinase: glcK (V529_25910).
* D-Glucose 6-phosphate <=> D-Fructose 6-phosphate (R00771, EC 5.3.1.9). Catalysed by glucose-6-phosphate isomerase: pgi (V529_30990).
* alpha,alpha'-Trehalose 6-phosphate => D-Glucose + D-Glucose 6-phosphate. H2O + alpha,alpha'-Trehalose 6-phosphate <=> D-Glucose + D-Glucose 6-phosphate (R00837, EC 3.2.1.122, 3.2.1.93). Catalysed by trehalose-6-phosphate hydrolase: treA (V529_07370); maltose-6'-phosphate glucosidase: glvA (V529_07790).
* alpha,alpha-Trehalose => alpha,alpha'-Trehalose 6-phosphate. alpha,alpha-Trehalose + Protein N(pi)-phospho-L-histidine <=> alpha,alpha'-Trehalose 6-phosphate + Protein histidine (R02780, EC 2.7.1.201). Catalysed by sugar PTS system EIIA component: ypqE (V529_23050); trehalose PTS system EIIBC or EIIBCA component: treP (V529_07360).
* Cellobiose => 6-Phospho-beta-D-glucosyl-(1,4)-D-glucose. Protein N(pi)-phospho-L-histidine + Cellobiose <=> Protein histidine + 6-Phospho-beta-D-glucosyl-(1,4)-D-glucose (R11172, EC 2.7.1.205). Catalysed by cellobiose PTS system EIIA component: licA (V529_38490), ydhN (V529_38610); cellobiose PTS system EIIB component: licB (V529_38510), ydhM (V529_38600); cellobiose PTS system EIIC component: ywbA (V529_38350), licC (V529_38500), ydhO (V529_38620).
* 6-Phospho-beta-D-glucosyl-(1,4)-D-glucose => D-Glucose 6-phosphate + D-Glucose. 6-Phospho-beta-D-glucosyl-(1,4)-D-glucose + H2O <=> D-Glucose + D-Glucose 6-phosphate (R00839, EC 3.2.1.86). Catalysed by 6-phospho-beta-glucosidase: licH (V529_38480); 6-phospho-beta-glucosidase: bglA (V529_19690), ydhP (V529_38630).
* Cellulose => Cellodextrin. Cellulose + H2O <=> Cellulose + Cellodextrin (R11307, EC 3.2.1.4). Catalysed by endoglucanase: bglC (V529_17790).
* Cellodextrin <=> Cellobiose (R11308, EC 3.2.1.4). Catalysed by endoglucanase: bglC.
* Starch <=> Dextrin + Maltose (R02112, EC 3.2.1.1). Catalysed by alpha-amylase: amyE (V529_02910).
* Maltose => D-Glucose. Maltose + H2O <=> 2 D-Glucose (R00028, EC 3.2.1.20). Catalysed by alpha-glucosidase: yugT (V529_30910).
* Maltose => Maltose 6'-phosphate. Protein N(pi)-phospho-L-histidine + Maltose <=> Protein histidine + Maltose 6'-phosphate (R04111, EC 2.7.1.208). Catalysed by alpha-glucoside PTS system EIICB component: glvC (V529_07810); sugar PTS system EIIA component: ypqE.
* Maltose 6'-phosphate => D-Glucose + D-Glucose 6-phosphate. H2O + Maltose 6'-phosphate <=> D-Glucose + D-Glucose 6-phosphate (R00838, EC 3.2.1.122). Catalysed by maltose-6'-phosphate glucosidase: glvA.
* Dextrin => D-Glucose. Dextrin + H2O <=> D-Glucose + Dextrin (R01791, EC 3.2.1.10). Catalysed by oligo-1,6-glucosidase: ycdG (V529_02730).
* Maltodextrin => Maltose. Maltodextrin + H2O <=> Maltose (R11262, EC 3.2.1.1). Catalysed by alpha-amylase: amyE.
* Sucrose => D-Glucose + D-Fructose. Sucrose + H2O <=> D-Fructose + D-Glucose (R00801, EC 3.2.1.10, 3.2.1.20, 3.2.1.26). Catalysed by oligo-1,6-glucosidase: ycdG; alpha-glucosidase: yugT; beta-fructofuranosidase: V529_34480, sacA (V529_38000).
* D-Fructose => D-Fructose 6-phosphate. ATP + D-Fructose <=> ADP + D-Fructose 6-phosphate (R00760, EC 2.7.1.4). Catalysed by fructokinase: ydjE (V529_05810), ydhR (V529_38640).
* Sucrose => Sucrose 6-phosphate. Sucrose + Protein N(pi)-phospho-L-histidine <=> Sucrose 6-phosphate + Protein histidine (R00811, EC 2.7.1.211). Catalysed by sucrose PTS system EIIBCA or EIIBC component: ybbF (V529_01770), sacP (V529_38010).
* Sucrose 6-phosphate => D-Fructose + D-Glucose 6-phosphate. Sucrose 6-phosphate + H2O <=> D-Fructose + D-Glucose 6-phosphate (R03921, EC 3.2.1.26). Catalysed by beta-fructofuranosidase: V529_34480, sacA.
* Isomaltose => D-Glucose. Isomaltose + H2O <=> alpha-D-Glucose + D-Glucose (R01718, EC 3.2.1.10). Catalysed by oligo-1,6-glucosidase: ycdG.
* Sucrose => Levan + D-Glucose. D-Glucose + Levan <=> Sucrose + Levan (R05140, EC 2.4.1.10). Catalysed by levansucrase: sacB (V529_40280).
* Levan <=> Levanbiose (R11311, EC 3.2.1.65). Catalysed by levanase: yveB (V529_40290).
